Microbial metabolism in diverse environments - Halocatena salina (part 1 of 2)
KEGG pathway haad01120
Organism: Halocatena salina (Prokaryotes > Archaea > Methanobacteriota > Halocatena)
Genes are placed on KEGG's reference pathway by orthology. The organism may not use every step.
Class: Pathway map

F420 biosynthesis, archaea (module M00378, complete in this genome)
1) 5-Amino-6-(1-D-ribitylamino)uracil <=> 5-Amino-5-(4-hydroxybenzyl)-6-(D-ribitylimino)-5,6-dihydrouracil. 5-Amino-6-(1-D-ribitylamino)uracil + L-Tyrosine + S-Adenosyl-L-methionine <=> 5-Amino-5-(4-hydroxybenzyl)-6-(D-ribitylimino)-5,6-dihydrouracil + Iminoglycine + L-Methionine + 5'-Deoxyadenosine (R12161, EC 2.5.1.147). Catalysed by 5-amino-6-(D-ribitylamino)uracil---L-tyrosine 4-hydroxyphenyl transferase: cofH (MW046_12090).
2) 5-Amino-5-(4-hydroxybenzyl)-6-(D-ribitylimino)-5,6-dihydrouracil <=> 7,8-Didemethyl-8-hydroxy-5-deazariboflavin. 5-Amino-5-(4-hydroxybenzyl)-6-(D-ribitylimino)-5,6-dihydrouracil + S-Adenosyl-L-methionine <=> 7,8-Didemethyl-8-hydroxy-5-deazariboflavin + Ammonia + L-Methionine + 5'-Deoxyadenosine (R12162, EC 4.3.1.32). Catalysed by 7,8-didemethyl-8-hydroxy-5-deazariboflavin synthase: cofG (MW046_01290).
3) New starting compound: (2S)-2-Phospholactate <=> (2S)-Lactyl-2-diphospho-5'-guanosine. (2S)-2-Phospholactate + GTP <=> (2S)-Lactyl-2-diphospho-5'-guanosine + Diphosphate (R09397, EC 2.7.7.68). Catalysed by 2-phospho-L-lactate/phosphoenolpyruvate guanylyltransferase: MW046_01295.
4) (2S)-Lactyl-2-diphospho-5'-guanosine + 7,8-Didemethyl-8-hydroxy-5-deazariboflavin <=> Coenzyme F420-0. 7,8-Didemethyl-8-hydroxy-5-deazariboflavin + (2S)-Lactyl-2-diphospho-5'-guanosine <=> Coenzyme F420-0 + GMP (R09398, EC 2.7.8.28). Catalysed by LPPG:FO 2-phospho-L-lactate transferase: cofD (MW046_04935).
5) Coenzyme F420-0 <=> Coenzyme F420-1. Coenzyme F420-0 + GTP + L-Glutamate <=> Coenzyme F420-1 + GDP + Orthophosphate (R09399, EC 6.3.2.31). Catalysed by coenzyme F420-0:L-glutamate ligase / coenzyme F420-1:gamma-L-glutamate ligase: MW046_10010.
6) Coenzyme F420-1 <=> Coenzyme F420. Coenzyme F420-1 + GTP + L-Glutamate <=> Coenzyme F420 + GDP + Orthophosphate (R09400, EC 6.3.2.34). Catalysed by coenzyme F420-0:L-glutamate ligase / coenzyme F420-1:gamma-L-glutamate ligase: MW046_10010.

Assimilatory nitrate reduction, nitrate => ammonia (module M00531, complete in this genome)
1) Nitrate <=> Nitrite. Nitrite + Acceptor + H2O <=> Nitrate + Reduced acceptor (R00798, EC 1.7.99.-). Catalysed by assimilatory nitrate reductase catalytic subunit: MW046_15310.
2) Nitrite <=> Ammonia. Ammonia + 2 H2O + 6 Oxidized ferredoxin <=> Nitrite + 6 Reduced ferredoxin + 6 H+ (R00790, EC 1.7.7.1). Catalysed by ferredoxin-nitrite reductase: MW046_02365, MW046_07625, MW046_15320.

CAM (Crassulacean acid metabolism), dark (module M00168, complete in this genome)
1) Phosphoenolpyruvate + CO2 <=> Oxaloacetate. Orthophosphate + Oxaloacetate <=> H2O + Phosphoenolpyruvate + CO2 (R00345, EC 4.1.1.31). Catalysed by phosphoenolpyruvate carboxylase: ppc (MW046_02455).
2) Oxaloacetate <=> (S)-Malate. (S)-Malate + NAD+ <=> Oxaloacetate + NADH + H+ (R00342, EC 1.1.1.37). Catalysed by malate dehydrogenase: MW046_05095.

Reductive citrate cycle (Arnon-Buchanan cycle) (module M00173, partly present)
1) Acetyl-CoA <=> Pyruvate. 2 Reduced ferredoxin + Acetyl-CoA + CO2 + 2 H+ <=> 2 Oxidized ferredoxin + Pyruvate + CoA (R01196, EC 1.2.7.1, 1.2.7.11). Catalysed by pyruvate ferredoxin oxidoreductase alpha subunit: MW046_04140; pyruvate ferredoxin oxidoreductase beta subunit: MW046_04135; 2-oxoglutarate/2-oxoacid ferredoxin oxidoreductase subunit alpha: MW046_03750; 2-oxoglutarate/2-oxoacid ferredoxin oxidoreductase subunit beta: MW046_03755.
2) Pyruvate <=> Phosphoenolpyruvate. ATP + Pyruvate + H2O <=> AMP + Phosphoenolpyruvate + Orthophosphate (R00199, EC 2.7.9.2). Catalysed by pyruvate, water dikinase: ppsA (MW046_07160).
3) Phosphoenolpyruvate <=> Oxaloacetate. Reaction R00345 (ppc), as in step 1 of module M00168.
4) Oxaloacetate <=> (S)-Malate. Reaction R00342 (MW046_05095), as in step 2 of module M00168.
5) (S)-Malate <=> Fumarate. (S)-Malate <=> Fumarate + H2O (R01082, EC 4.2.1.2). Catalysed by fumarate hydratase, class II: MW046_05485.
6) Fumarate <=> Succinate. Quinone + Succinate <=> Hydroquinone + Fumarate (R02164, EC 1.3.5.1). Catalysed by succinate dehydrogenase flavoprotein subunit: MW046_03490; succinate dehydrogenase iron-sulfur subunit: MW046_03495, MW046_12265; succinate dehydrogenase cytochrome b subunit: sdhC (MW046_03505).
7) Succinate <=> Succinyl-CoA. ATP + Succinate + CoA <=> ADP + Orthophosphate + Succinyl-CoA (R00405, EC 6.2.1.5). Catalysed by succinyl-CoA synthetase alpha subunit: sucD (MW046_02960); succinyl-CoA synthetase beta subunit: sucC (MW046_02955).
8) Succinyl-CoA <=> 2-Oxoglutarate. 2 Reduced ferredoxin + Succinyl-CoA + CO2 + 2 H+ <=> 2 Oxidized ferredoxin + 2-Oxoglutarate + CoA (R01197, EC 1.2.7.11, 1.2.7.3). Catalysed by 2-oxoglutarate/2-oxoacid ferredoxin oxidoreductase subunit alpha: MW046_03750; 2-oxoglutarate/2-oxoacid ferredoxin oxidoreductase subunit beta: MW046_03755.
9) 2-Oxoglutarate <=> Isocitrate. Isocitrate + NADP+ <=> 2-Oxoglutarate + CO2 + NADPH + H+ (R00267, EC 1.1.1.42). Catalysed by isocitrate dehydrogenase: icd (MW046_07230).
10) Isocitrate <=> cis-Aconitate. Isocitrate <=> cis-Aconitate + H2O (R01900, EC 4.2.1.3). Catalysed by aconitate hydratase: MW046_03905.
11) cis-Aconitate <=> Citrate. Citrate <=> cis-Aconitate + H2O (R01325, EC 4.2.1.3). Catalysed by aconitate hydratase: MW046_03905.
12) Citrate <=> (3S)-Citryl-CoA. Reaction R01322. No gene is listed for this step.
13) (3S)-Citryl-CoA <=> Oxaloacetate + Acetyl-CoA. Reaction R00354. No gene is listed for this step.

Dicarboxylate-hydroxybutyrate cycle (module M00374, partly present)
1) Acetyl-CoA <=> Pyruvate. Reaction R01196 (MW046_04140, MW046_04135, MW046_03750, MW046_03755), as in step 1 of module M00173.
2) Pyruvate <=> Phosphoenolpyruvate. Reaction R00199 (ppsA), as in step 2 of module M00173.
3) Phosphoenolpyruvate <=> Oxaloacetate. Reaction R00345 (ppc), as in step 1 of module M00168.
4) Oxaloacetate <=> (S)-Malate. Reaction R00342 (MW046_05095), as in step 2 of module M00168.
5) (S)-Malate <=> Fumarate. Reaction R01082 (MW046_05485), as in step 5 of module M00173.
6) Fumarate <=> Succinate. Reaction R02164 (MW046_03490, MW046_03495, MW046_12265, sdhC), as in step 6 of module M00173.
7) Succinate <=> Succinyl-CoA. Reaction R00405 (sucD, sucC), as in step 7 of module M00173.
8) Succinyl-CoA <=> Succinate semialdehyde. Reaction R09280. No gene is listed for this step.
9) Succinate semialdehyde <=> 4-Hydroxybutanoic acid. Reaction R09281. No gene is listed for this step.
10) 4-Hydroxybutanoic acid <=> 4-Hydroxybutyryl-CoA. Reaction R09279. No gene is listed for this step.
11) 4-Hydroxybutyryl-CoA <=> Crotonoyl-CoA. Reaction R10782. No gene is listed for this step.
12) Crotonoyl-CoA <=> (S)-3-Hydroxybutanoyl-CoA. (S)-3-Hydroxybutanoyl-CoA <=> Crotonoyl-CoA + H2O (R03026, EC 4.2.1.17). Catalysed by enoyl-CoA hydratase / 3-hydroxyacyl-CoA dehydrogenase: MW046_05845.
13) (S)-3-Hydroxybutanoyl-CoA <=> Acetoacetyl-CoA. (S)-3-Hydroxybutanoyl-CoA + NAD+ <=> Acetoacetyl-CoA + NADH + H+ (R01975, EC 1.1.1.35). Catalysed by enoyl-CoA hydratase / 3-hydroxyacyl-CoA dehydrogenase: MW046_05845.
14) Acetoacetyl-CoA <=> Acetyl-CoA. 2 Acetyl-CoA <=> CoA + Acetoacetyl-CoA (R00238, EC 2.3.1.16, 2.3.1.9). Catalysed by acetyl-CoA C-acetyltransferase: MW046_01435, MW046_02010, MW046_04430; acetyl-CoA acyltransferase: MW046_02375, MW046_09915.

Formaldehyde assimilation, serine pathway (module M00346, partly present)
1) Glycine <=> L-Serine. 5,10-Methylenetetrahydrofolate + Glycine + H2O <=> Tetrahydrofolate + L-Serine (R00945, EC 2.1.2.1). Catalysed by glycine hydroxymethyltransferase: MW046_03570, MW046_16070.
2) L-Serine <=> Hydroxypyruvate. L-Serine + Glyoxylate <=> Hydroxypyruvate + Glycine (R00588, EC 2.6.1.45). Catalysed by alanine-glyoxylate transaminase / serine-glyoxylate transaminase / serine-pyruvate transaminase: MW046_03290.
3) Hydroxypyruvate <=> D-Glycerate. Reaction R01388. No gene is listed for this step.
4) D-Glycerate <=> 2-Phospho-D-glycerate. D-Glycerate + ATP <=> 2-Phospho-D-glycerate + ADP (R08572, EC 2.7.1.165). Catalysed by glycerate 2-kinase: MW046_18150.
5) 2-Phospho-D-glycerate <=> Phosphoenolpyruvate. 2-Phospho-D-glycerate <=> Phosphoenolpyruvate + H2O (R00658, EC 4.2.1.11). Catalysed by enolase 1/2/3: eno (MW046_02205).
6) Phosphoenolpyruvate <=> Oxaloacetate. Reaction R00345 (ppc), as in step 1 of module M00168.
7) Oxaloacetate <=> (S)-Malate. Reaction R00342 (MW046_05095), as in step 2 of module M00168.
8) (S)-Malate <=> L-Malyl-CoA. Reaction R01256. No gene is listed for this step.
9) L-Malyl-CoA <=> Glyoxylate. L-Malyl-CoA <=> Acetyl-CoA + Glyoxylate (R00473, EC 4.1.3.24). Catalysed by bifunctional (S)-malyl-CoA lyase/thioesterase: MW046_18245.
10) Glyoxylate <=> Glycine. Reaction R00588 (MW046_03290), as in step 2 of module M00346.

Semi-phosphorylative Entner-Doudoroff pathway, gluconate => glycerate-3P (module M00308, partly present)
1) D-Gluconic acid <=> 2-Dehydro-3-deoxy-D-gluconate. D-Gluconic acid <=> 2-Dehydro-3-deoxy-D-gluconate + H2O (R01538, EC 4.2.1.140). Catalysed by gluconate/galactonate dehydratase: MW046_07370, MW046_14350.
2) 2-Dehydro-3-deoxy-D-gluconate <=> 2-Dehydro-3-deoxy-6-phospho-D-gluconate. ATP + 2-Dehydro-3-deoxy-D-gluconate <=> ADP + 2-Dehydro-3-deoxy-6-phospho-D-gluconate (R01541, EC 2.7.1.45). Catalysed by 2-dehydro-3-deoxygluconokinase: MW046_10895.
3) 2-Dehydro-3-deoxy-6-phospho-D-gluconate <=> D-Glyceraldehyde 3-phosphate + Pyruvate. Reaction R05605. No gene is listed for this step.
4) D-Glyceraldehyde 3-phosphate <=> 3-Phospho-D-glyceroyl phosphate. D-Glyceraldehyde 3-phosphate + Orthophosphate + NAD+ <=> 3-Phospho-D-glyceroyl phosphate + NADH + H+ (R01061, EC 1.2.1.59). Catalysed by glyceraldehyde-3-phosphate dehydrogenase (NAD(P)+) (phosphorylating): MW046_10245. Alternatively: D-Glyceraldehyde 3-phosphate + Orthophosphate + NADP+ <=> 3-Phospho-D-glyceroyl phosphate + NADPH + H+ (R01063, EC 1.2.1.59). Catalysed by glyceraldehyde-3-phosphate dehydrogenase (NAD(P)+) (phosphorylating): MW046_10245.
5) 3-Phospho-D-glyceroyl phosphate <=> 3-Phospho-D-glycerate. ATP + 3-Phospho-D-glycerate <=> ADP + 3-Phospho-D-glyceroyl phosphate (R01512, EC 2.7.2.3). Catalysed by phosphoglycerate kinase: MW046_04530.

Ectoine biosynthesis, aspartate => ectoine (module M00033, partly present)
1) L-Aspartate <=> 4-Phospho-L-aspartate. ATP + L-Aspartate <=> ADP + 4-Phospho-L-aspartate (R00480, EC 2.7.2.4). Catalysed by aspartate kinase: MW046_07780.
2) 4-Phospho-L-aspartate <=> L-Aspartate 4-semialdehyde. L-Aspartate 4-semialdehyde + Orthophosphate + NADP+ <=> 4-Phospho-L-aspartate + NADPH + H+ (R02291, EC 1.2.1.11). Catalysed by aspartate-semialdehyde dehydrogenase: asd (MW046_04895).
3) L-Aspartate 4-semialdehyde <=> L-2,4-Diaminobutanoate. L-Glutamate + L-Aspartate 4-semialdehyde <=> 2-Oxoglutarate + L-2,4-Diaminobutanoate (R06977, EC 2.6.1.76). Catalysed by diaminobutyrate-2-oxoglutarate transaminase: MW046_08490.
4) L-2,4-Diaminobutanoate <=> N(gamma)-Acetyldiaminobutyrate. Reaction R06978. No gene is listed for this step.
5) N(gamma)-Acetyldiaminobutyrate <=> Ectoine. Reaction R06979. No gene is listed for this step.

Pentose phosphate pathway, oxidative phase, glucose-6P => ribulose-5P (module M00006, partly present)
1) beta-D-Glucose 6-phosphate <=> D-Glucono-1,5-lactone 6-phosphate. beta-D-Glucose 6-phosphate + NAD+ <=> D-Glucono-1,5-lactone 6-phosphate + NADH + H+ (R10907, EC 1.1.1.388). Catalysed by NAD+ dependent glucose-6-phosphate dehydrogenase: MW046_08820.
2) D-Glucono-1,5-lactone 6-phosphate <=> 6-Phospho-D-gluconate. Reaction R02035. No gene is listed for this step.
3) 6-Phospho-D-gluconate <=> D-Ribulose 5-phosphate. 6-Phospho-D-gluconate + NADP+ <=> D-Ribulose 5-phosphate + CO2 + NADPH + H+ (R01528, EC 1.1.1.44). Catalysed by 6-phosphogluconate dehydrogenase: gnd (MW046_06230). Alternatively: 6-Phospho-D-gluconate + NAD+ <=> D-Ribulose 5-phosphate + CO2 + NADH + H+ (R10221, EC 1.1.1.343). Catalysed by 6-phosphogluconate dehydrogenase: gnd.

Further reactions
* Acetyl-CoA <=> Malonyl-CoA. ATP + Acetyl-CoA + HCO3- <=> ADP + Orthophosphate + Malonyl-CoA (R00742, EC 6.4.1.2). Catalysed by acetyl-CoA/propionyl-CoA/long-chain acyl-CoA carboxylase, biotin carboxylase, biotin carboxyl carrier protein: MW046_02770; acetyl-CoA/propionyl-CoA carboxylase carboxyl transferase subunit: MW046_02000, MW046_02935.
* Propanoyl-CoA <=> (S)-Methylmalonyl-CoA. ATP + Propanoyl-CoA + HCO3- <=> ADP + Orthophosphate + (S)-Methylmalonyl-CoA (R01859, EC 6.4.1.3). Catalysed by acetyl-CoA/propionyl-CoA/long-chain acyl-CoA carboxylase, biotin carboxylase, biotin carboxyl carrier protein: MW046_02770; acetyl-CoA/propionyl-CoA carboxylase carboxyl transferase subunit: MW046_02000, MW046_02935.
* (S)-Methylmalonyl-CoA <=> (R)-Methylmalonyl-CoA. (R)-Methylmalonyl-CoA <=> (S)-Methylmalonyl-CoA (R02765, EC 5.1.99.1). Catalysed by methylmalonyl-CoA/ethylmalonyl-CoA epimerase: mce (MW046_06195).
* (R)-Methylmalonyl-CoA <=> Succinyl-CoA (R00833, EC 5.4.99.2). Catalysed by methylmalonyl-CoA mutase, N-terminal domain: MW046_06190, MW046_13075; methylmalonyl-CoA mutase, C-terminal domain: MW046_05675.
* Catechol <=> 2-Hydroxymuconate semialdehyde. Catechol + Oxygen <=> 2-Hydroxymuconate semialdehyde (R00816, EC 1.13.11.2). Catalysed by catechol 2,3-dioxygenase: MW046_04055.
* 4-Methylcatechol <=> 2-Hydroxy-5-methyl-cis,cis-muconic semialdehyde. 4-Methylcatechol + Oxygen <=> 2-Hydroxy-5-methyl-cis,cis-muconic semialdehyde (R05295, EC 1.13.11.2). Catalysed by catechol 2,3-dioxygenase: MW046_04055.
* (2S)-Ethylmalonyl-CoA <=> (2R)-Ethylmalonyl-CoA (R09979, EC 5.1.99.1). Catalysed by methylmalonyl-CoA/ethylmalonyl-CoA epimerase: mce.
* L-Malyl-CoA <=> (S)-Malate. L-Malyl-CoA + H2O <=> (S)-Malate + CoA (R10612, EC 3.1.2.30). Catalysed by bifunctional (S)-malyl-CoA lyase/thioesterase: MW046_18245.
* Oxaloacetate + Acetyl-CoA <=> Citrate. Citrate + CoA <=> Acetyl-CoA + H2O + Oxaloacetate (R00351, EC 2.3.3.1). Catalysed by citrate synthase: MW046_06120.
* Isocitrate <=> Oxalosuccinate. Isocitrate + NADP+ <=> Oxalosuccinate + NADPH + H+ (R01899, EC 1.1.1.42). Catalysed by isocitrate dehydrogenase: icd.
* Oxalosuccinate <=> 2-Oxoglutarate. Oxalosuccinate <=> 2-Oxoglutarate + CO2 (R00268, EC 1.1.1.42). Catalysed by isocitrate dehydrogenase: icd.
* 2-Oxoglutarate <=> L-Glutamate. L-Glutamate + NADP+ + H2O <=> 2-Oxoglutarate + Ammonia + NADPH + H+ (R00248, EC 1.4.1.3). Catalysed by glutamate dehydrogenase (NAD(P)+): MW046_03915, MW046_09980, MW046_11650.
* D-Glyceraldehyde 3-phosphate <=> Glycerone phosphate (R01015, EC 5.3.1.1). Catalysed by triosephosphate isomerase (TIM): tpiA (MW046_00910).
* D-Glyceraldehyde 3-phosphate + Glycerone phosphate <=> D-Fructose 1,6-bisphosphate. D-Fructose 1,6-bisphosphate <=> Glycerone phosphate + D-Glyceraldehyde 3-phosphate (R01068, EC 4.1.2.13). Catalysed by fructose-bisphosphate aldolase, class I: MW046_06280; fructose-bisphosphate aldolase / 2-amino-3,7-dideoxy-D-threo-hept-6-ulosonate synthase: MW046_10360.
* D-Fructose 1,6-bisphosphate <=> D-Fructose 6-phosphate. D-Fructose 1,6-bisphosphate + H2O <=> D-Fructose 6-phosphate + Orthophosphate (R00762, EC 3.1.3.11). Catalysed by fructose-1,6-bisphosphatase I: MW046_06275.
* D-Erythrose 4-phosphate + Glycerone phosphate <=> Sedoheptulose 1,7-bisphosphate. Sedoheptulose 1,7-bisphosphate <=> Glycerone phosphate + D-Erythrose 4-phosphate (R01829, EC 4.1.2.13). Catalysed by fructose-bisphosphate aldolase, class I: MW046_06280.
* D-Ribose 5-phosphate <=> D-Ribulose 5-phosphate (R01056, EC 5.3.1.6). Catalysed by ribose 5-phosphate isomerase A: rpiA (MW046_09215).
* 5-Oxopentanoate <=> Glutarate. 5-Oxopentanoate + NAD+ + H2O <=> Glutarate + NADH + H+ (R02401, EC 1.2.1.20). Catalysed by succinate-semialdehyde dehydrogenase / glutarate-semialdehyde dehydrogenase: MW046_11415.
* Glutaryl-CoA <=> Crotonoyl-CoA. Glutaryl-CoA + Electron-transferring flavoprotein <=> Crotonoyl-CoA + Reduced electron-transferring flavoprotein + CO2 (R02488, EC 1.3.8.6). Catalysed by glutaryl-CoA dehydrogenase: MW046_08465.
* D-Fructose 6-phosphate <=> alpha-D-Glucose 6-phosphate. alpha-D-Glucose 6-phosphate <=> D-Fructose 6-phosphate (R13199, EC 5.3.1.9). Catalysed by glucose-6-phosphate isomerase: MW046_05365.
* alpha-D-Glucose 6-phosphate <=> beta-D-Glucose 6-phosphate (R02739, EC 5.3.1.9). Catalysed by glucose-6-phosphate isomerase: MW046_05365.
* 4-Methylbenzyl alcohol <=> p-Tolualdehyde. 4-Methylbenzyl alcohol + NAD+ <=> p-Tolualdehyde + NADH + H+ (R05282, EC 1.1.1.90). Catalysed by aryl-alcohol dehydrogenase: MW046_13645.
* 2-Methylbenzyl alcohol <=> 2-Methylbenzaldehyde. 2-Methylbenzyl alcohol + NAD+ <=> 2-Methylbenzaldehyde + NADH + H+ (R05348, EC 1.1.1.90). Catalysed by aryl-alcohol dehydrogenase: MW046_13645.
* 3-Methylbenzyl alcohol <=> 3-Methylbenzaldehyde. 3-Methylbenzyl alcohol + NAD+ <=> 3-Methylbenzaldehyde + NADH + H+ (R05347, EC 1.1.1.90). Catalysed by aryl-alcohol dehydrogenase: MW046_13645.
* Phenylacetic acid <=> Phenylacetyl-CoA. ATP + Phenylacetic acid + CoA <=> AMP + Diphosphate + Phenylacetyl-CoA (R02539, EC 6.2.1.30). Catalysed by phenylacetate-CoA ligase: MW046_03310.
* Phenylacetyl-CoA <=> 2-(1,2-Epoxy-1,2-dihydrophenyl)acetyl-CoA. Phenylacetyl-CoA + Oxygen + NADPH + H+ <=> 2-(1,2-Epoxy-1,2-dihydrophenyl)acetyl-CoA + H2O + NADP+ (R09838, EC 1.14.13.149). Catalysed by ring-1,2-phenylacetyl-CoA epoxidase subunit PaaA: paaA (MW046_04220); ring-1,2-phenylacetyl-CoA epoxidase subunit PaaB: MW046_04215; ring-1,2-phenylacetyl-CoA epoxidase subunit PaaC: paaC (MW046_04210).
* (3S)-3-Hydroxyadipyl-CoA <=> 3-Oxoadipyl-CoA. (3S)-3-Hydroxyadipyl-CoA + NAD+ <=> 3-Oxoadipyl-CoA + NADH + H+ (R06941, EC 1.1.1.157). Catalysed by 3-hydroxybutyryl-CoA dehydrogenase: MW046_06285.
* 3-Oxoadipyl-CoA <=> Succinyl-CoA. Succinyl-CoA + Acetyl-CoA <=> CoA + 3-Oxoadipyl-CoA (R00829, EC 2.3.1.16). Catalysed by acetyl-CoA acyltransferase: MW046_02375, MW046_09915.
* cis-2,3-Dihydro-2,3-dihydroxybiphenyl <=> Biphenyl-2,3-diol. cis-2,3-Dihydro-2,3-dihydroxybiphenyl + NAD+ <=> Biphenyl-2,3-diol + NADH + H+ (R05239, EC 1.3.1.56). Catalysed by cis-2,3-dihydrobiphenyl-2,3-diol dehydrogenase: MW046_15100.
* cis-2,3-Dihydro-2,3-dihydroxy-4'-chlorobiphenyl <=> 2,3-Dihydroxy-4'-chlorobiphenyl. cis-2,3-Dihydro-2,3-dihydroxy-4'-chlorobiphenyl + NAD+ <=> 2,3-Dihydroxy-4'-chlorobiphenyl + NADH + H+ (R05241, EC 1.3.1.56). Catalysed by cis-2,3-dihydrobiphenyl-2,3-diol dehydrogenase: MW046_15100.
* 5-Formyl-5,6,7,8-tetrahydromethanopterin <=> 5,10-Methenyltetrahydromethanopterin. 5,10-Methenyltetrahydromethanopterin + H2O <=> 5-Formyl-5,6,7,8-tetrahydromethanopterin + H+ (R03464, EC 3.5.4.27). Catalysed by methenyltetrahydromethanopterin cyclohydrolase: mch (MW046_11205).
* 5,10-Methylenetetrahydromethanopterin <=> 5-Methyl-5,6,7,8-tetrahydromethanopterin. 5,10-Methylenetetrahydromethanopterin + Reduced coenzyme F420 <=> 5-Methyl-5,6,7,8-tetrahydromethanopterin + Coenzyme F420 (R04464, EC 1.5.98.2). Catalysed by 5,10-methylenetetrahydromethanopterin reductase: MW046_10005.
* Acetate <=> Acetyl-CoA. ATP + Acetate + CoA <=> AMP + Diphosphate + Acetyl-CoA (R00235, EC 6.2.1.1). Catalysed by acetyl-CoA synthetase: acs (MW046_02815), MW046_06180, MW046_17885.
* 10-Formyltetrahydrofolate <=> 5,10-Methenyltetrahydrofolate. 5,10-Methenyltetrahydrofolate + H2O <=> 10-Formyltetrahydrofolate + H+ (R01655, EC 3.5.4.9). Catalysed by methylenetetrahydrofolate dehydrogenase (NADP+) / methenyltetrahydrofolate cyclohydrolase: MW046_03560, MW046_16090.
* 5,10-Methenyltetrahydrofolate <=> 5,10-Methylenetetrahydrofolate. 5,10-Methylenetetrahydrofolate + NADP+ <=> 5,10-Methenyltetrahydrofolate + NADPH (R01220, EC 1.5.1.5). Catalysed by methylenetetrahydrofolate dehydrogenase (NADP+) / methenyltetrahydrofolate cyclohydrolase: MW046_03560, MW046_16090.
* 2,5-Dihydroxypyridine <=> N-Formylmaleamic acid. 2,5-Dihydroxypyridine + Oxygen <=> N-Formylmaleamic acid (R09125, EC 1.13.11.9). Catalysed by 2,5-dihydroxypyridine 5,6-dioxygenase: MW046_15080.
* Maleic acid <=> Fumarate (R01087, EC 5.2.1.1). Catalysed by maleate isomerase: MW046_16730.
* (2R)-O-Phospho-3-sulfolactate <=> (2R)-3-Sulfolactate. (2R)-O-Phospho-3-sulfolactate + H2O <=> (2R)-3-Sulfolactate + Orthophosphate (R05789, EC 3.1.3.71). Catalysed by 2-phosphosulfolactate phosphatase: MW046_17755.
* (2R)-3-Sulfolactate <=> 3-Sulfopyruvate. (2R)-3-Sulfolactate + NAD+ <=> 3-Sulfopyruvate + NADH + H+ (R07136, EC 1.1.1.37). Catalysed by malate dehydrogenase: MW046_05095.
* D-Galactonate <=> 2-Dehydro-3-deoxy-D-galactonate. D-Galactonate <=> 2-Dehydro-3-deoxy-D-galactonate + H2O (R03033, EC 4.2.1.140, 4.2.1.6). Catalysed by galactonate dehydratase: dgoD (MW046_00590), dgoD (MW046_03165), dgoD (MW046_17980); gluconate/galactonate dehydratase: MW046_07370, MW046_14350.
* D-Galacturonate <=> D-Tagaturonate (R01983, EC 5.3.1.12). Catalysed by glucuronate isomerase: uxaC (MW046_17365).
* (S)-Malate <=> Pyruvate + CO2. (S)-Malate + NADP+ <=> Pyruvate + CO2 + NADPH + H+ (R00216, EC 1.1.1.40). Catalysed by malate dehydrogenase (oxaloacetate-decarboxylating)(NADP+): MW046_01835, MW046_18215.
* Adenylyl sulfate <=> 3'-Phosphoadenylyl sulfate. ATP + Adenylyl sulfate <=> ADP + 3'-Phosphoadenylyl sulfate (R00509, EC 2.7.1.25). Catalysed by adenylylsulfate kinase: cysC (MW046_13770).
* 3'-Phosphoadenylyl sulfate <=> Sulfite. Thioredoxin + 3'-Phosphoadenylyl sulfate <=> Thioredoxin disulfide + Sulfite + Adenosine 3',5'-bisphosphate (R02021, EC 1.8.4.8). Catalysed by phosphoadenosine phosphosulfate reductase: MW046_05190, MW046_11700.
* N(alpha)-Acetyl-L-2,4-diaminobutyrate <=> L-2,4-Diaminobutanoate. N(alpha)-Acetyl-L-2,4-diaminobutyrate + H2O <=> L-2,4-Diaminobutanoate + Acetate (R09801, EC 3.5.1.125). Catalysed by N2-acetyl-L-2,4-diaminobutanoate deacetylase: MW046_05110.
* Benzyl alcohol <=> Benzaldehyde. Benzyl alcohol + NAD+ <=> Benzaldehyde + NADH + H+ (R01763, EC 1.1.1.90). Catalysed by aryl-alcohol dehydrogenase: MW046_13645.
* Thiosulfate <=> Sulfate. Thiosulfate + 5 H2O + 8 Ferricytochrome c <=> 2 Sulfate + 8 Ferrocytochrome c + 10 H+ (R10151). Catalysed by S-sulfosulfanyl-L-cysteine sulfohydrolase: MW046_18130.
* 2-Methylcitrate <=> (Z)-But-2-ene-1,2,3-tricarboxylate. 2-Methylcitrate <=> (Z)-But-2-ene-1,2,3-tricarboxylate + H2O (R04424, EC 4.2.1.79). Catalysed by 2-methylcitrate dehydratase: MW046_07455.
